Pyruvate metabolism in an organism or community that the file does not name
Subsystem of ModelinRefCondition_pgp161_c (bgoli/cbmpy-dev), a genome-scale metabolic model of an organism or community that the file does not name. It holds 5 reactions.
The model file names no subsystems; reactions are grouped by the subsystem or pathway that their identifiers have in BiGG, VMH, KEGG or MetaCyc, so a group may be only a fragment of its pathway.

- NAD+ + Reduced glutathione + D-Lactaldehyde <=> H+ + NADH + (R)-S-Lactoylglutathione in the cytosol. D-Lactaldehyde_NAD+ oxidoreductase (glutathione-formylating), no gene assigned.
- NAD+ + D-Lactate <=> H+ + NADH + Pyruvate in the cytosol. D-lactate dehydrogenase (EC 1.1.1.28), no gene assigned.
- ATP + Acetate <=> ADP + Acetyl phosphate in the cytosol. acetate kinase (EC 2.7.2.1, 2.7.2.15), no gene assigned.
- Acetyl-CoA + Phosphate <=> CoA + Acetyl phosphate in the cytosol. phosphotransacetylase (EC 2.3.1.8), no gene assigned.
- ATP + CoA + Acetate => Diphosphate + Acetyl-CoA + AMP in the cytosol. acetyl-CoA synthetase (EC 6.2.1.1), no gene assigned.